Caprolactam degradation in Streptococcus pneumoniae serotype A19 (strain TCH8431)
Subsystem of Path2Models BMID000000140896, a genome-scale metabolic model of Streptococcus pneumoniae serotype A19 (strain TCH8431). It holds 1 reaction.
The model assigns no subsystems; reactions are grouped by the KEGG pathway of their KEGG reaction, so a group may be only a fragment of its pathway. Arrows are two-way because the pipeline did not curate directions.

reaction | equation | compartment | EC | gene rule | PMID
(S)-3-hydroxyacyl-CoA:NAD+ oxidoreductase | H(+) + NADH(2-) + 3-oxoadipyl-CoA(5-) <=> 3-hydroxyadipyl-CoA + NAD(+) | intracellular | 1.1.1.157, 1.1.1.35 | - | -